blankName (saracardoso/Metabolic_Models): Glycosphingolipid biosynthesis-lacto and neolacto series
Organism: Homo sapiens
40 reactions and 25 genes.

reaction | equation | compartment | EC | gene rule | PMID
MAR00859 | LacCer pool + UDP-N-acetylglucosamine → H+ + lc3Cer + UDP | cytosol | 2.4.1.206 | B3GNT5 | -
MAR00860 | lc3Cer + UDP-galactose → H+ + lc4Cer + UDP | cytosol | 2.4.1.86 | B3GALT2 or B3GALT1 or B3GALT5 | - Closed in the default model.
MAR00864 | GDP-L-fucose + lc4Cer → GDP + H+ + IV2Fuc-Lc4Cer | cytosol | 2.4.1.69 | FUT1 or FUT2 | - Closed in the default model.
MAR00867 | IV2Fuc-Lc4Cer + UDP-N-acetyl-D-galactosamine → H+ + type I A glycolipid + UDP | cytosol | 2.4.1.40 | ABO | - Closed in the default model.
MAR00870 | GDP-L-fucose + type I A glycolipid → fucacgalfucgalacglcgalgluside heparan sulfate + GDP + H+ | cytosol | 2.4.1.65 | FUT5 or FUT6 or FUT3 | - Closed in the default model.
MAR00868 | IV2Fuc-Lc4Cer + UDP-galactose → H+ + type I B glycolipid + UDP | cytosol | 2.4.1.37 | ABO | - Closed in the default model.
MAR00865 | lc4Cer + UDP-galactose → G00038 + H+ + UDP | cytosol | 2.4.1.87 | GBGT1 | - Closed in the default model.
MAR00866 | G00038 + GDP-L-fucose → GDP + H+ + type I B glycolipid | cytosol | 2.4.1.69 | FUT1 or FUT2 | - Closed in the default model.
MAR00875 | lc3Cer + UDP-galactose → H+ + paragloboside + UDP | cytosol | 2.4.1.- | B4GALT1 or B4GALT2 or B4GALT4 or B4GALT3 | -
MAR00876 | CMP-N-acetylneuraminate + paragloboside → CMP + H+ + sialyl-3-paragloboside | cytosol | 2.4.99.10 | ST3GAL6 | -
MAR00877 | CMP-N-acetylneuraminate + sialyl-3-paragloboside → 3,8-LD1 + CMP + H+ | cytosol | 2.4.99.8 | ST8SIA1 | -
MAR00878 | GDP-L-fucose + sialyl-3-paragloboside → GDP + H+ + IV3NeuAc,III3Fuc-nLc4Cer | cytosol | 2.4.1.152, 2.4.1.- | FUT9 or FUT7 or FUT4 | - Closed in the default model.
MAR00883 | GDP-L-fucose + paragloboside → GDP + H+ + IV2Fuc-nLc4Cer | cytosol | 2.4.1.69 | FUT1 or FUT2 | - Closed in the default model.
MAR00884 | IV2Fuc-nLc4Cer + UDP-N-acetyl-D-galactosamine → H+ + type II A antigen + UDP | cytosol | 2.4.1.40 | ABO | - Closed in the default model.
MAR00885 | type II A antigen + UDP-galactose → G00057 + H+ + UDP | cytosol | 2.4.1.- | - | - Closed in the default model.
MAR00886 | G00057 + GDP-L-fucose → GDP + H+ + type III H glycolipid | cytosol | 2.4.1.69 | FUT1 or FUT2 | - Closed in the default model.
MAR00887 | type III H glycolipid + UDP-N-acetyl-D-galactosamine → H+ + type III A glycolipid + UDP | cytosol | 2.4.1.40 | ABO | - Closed in the default model.
MAR00889 | paragloboside + UDP-N-acetylglucosamine → H+ + nLc5Cer + UDP | cytosol | 2.4.1.149, 2.4.1.- | B3GNT2 or B4GAT1 or B3GNT4 or B3GNT3 | -
MAR00890 | nLc5Cer + UDP-galactose → H+ + nLc6Cer + UDP | cytosol | 2.4.1.- | B4GALT1 or B4GALT2 or B4GALT4 or B4GALT3 | -
MAR00891 | nLc6Cer + UDP-N-acetylglucosamine → H+ + nLc7Cer + UDP | cytosol | 2.4.1.149, 2.4.1.- | B3GNT2 or B4GAT1 or B3GNT4 or B3GNT3 | - Closed in the default model.
MAR00892 | nLc7Cer + UDP-galactose → H+ + nLc8Cer + UDP | cytosol | 2.4.1.- | B3GNT3 | - Closed in the default model.
MAR00893 | GDP-L-fucose + nLc8Cer → G00084 + GDP + H+ | cytosol | 2.4.1.152, 2.4.1.65, 2.4.1.- | FUT5 or FUT6 or FUT3 or FUT9 or FUT4 | - Closed in the default model.
MAR00894 | G00084 + GDP-L-fucose → G00085 + GDP + H+ | cytosol | 2.4.1.152, 2.4.1.65, 2.4.1.- | FUT5 or FUT6 or FUT3 or FUT9 or FUT4 | - Closed in the default model.
MAR00895 | G00085 + GDP-L-fucose → G00086 + GDP + H+ | cytosol | 2.4.1.152, 2.4.1.65, 2.4.1.- | FUT5 or FUT6 or FUT3 or FUT9 or FUT4 | - Closed in the default model.
MAR00898 | GDP-L-fucose + nLc6Cer → GDP + H+ + VI2Fuc-nLc6 | cytosol | 2.4.1.69 | FUT1 or FUT2 | -
MAR00899 | GDP-L-fucose + VI2Fuc-nLc6 → G00081 + GDP + H+ | cytosol | 2.4.1.152, 2.4.1.65, 2.4.1.- | FUT5 or FUT6 or FUT3 or FUT9 or FUT4 | -
MAR00900 | G00081 + GDP-L-fucose → G00082 + GDP + H+ | cytosol | 2.4.1.152, 2.4.1.65, 2.4.1.- | FUT5 or FUT6 or FUT3 or FUT9 or FUT4 | -
MAR00901 | UDP-galactose + VI2Fuc-nLc6 → G00083 + H+ + UDP | cytosol | 2.4.1.37 | ABO | - Closed in the default model.
MAR00902 | UDP-N-acetyl-D-galactosamine + VI2Fuc-nLc6 → G00072 + H+ + UDP | cytosol | 2.4.1.40 | ABO | - Closed in the default model.
MAR00903 | G00072 + UDP-galactose → G00073 + H+ + UDP | cytosol | 2.4.1.- | - | - Closed in the default model.
MAR00904 | G00073 + GDP-L-fucose → G00074 + GDP + H+ | cytosol | 2.4.1.69 | FUT1 or FUT2 | - Closed in the default model.
MAR00905 | G00074 + UDP-N-acetyl-D-galactosamine → H+ + type IIIAb + UDP | cytosol | 2.4.1.40 | ABO | - Closed in the default model.
MAR00906 | nLc6Cer + UDP-N-acetylglucosamine → G00077 + H+ + UDP | cytosol | 2.4.1.150 | GCNT2 | - Closed in the default model.
MAR00907 | G00077 + UDP-galactose → H+ + iso-nLc8Cer + UDP | cytosol | 2.4.1.- | - | - Closed in the default model.
MAR00908 | GDP-L-fucose + iso-nLc8Cer → GDP + H+ + monofucosyllactoisooctaosylceramide | cytosol | 2.4.1.69 | FUT1 or FUT2 | - Closed in the default model.
MAR00909 | GDP-L-fucose + monofucosyllactoisooctaosylceramide → G00079 + GDP + H+ | cytosol | 2.4.1.69 | FUT1 or FUT2 | - Closed in the default model.
MAR00910 | CMP-N-acetylneuraminate + nLc6Cer → CMP + H+ + VI3NeuAc-nLc6Cer | cytosol | 2.4.99.10 | ST3GAL6 | - Closed in the default model.
MAR00911 | GDP-L-fucose + nLc6Cer → GDP + H+ + III3Fuc-nLc6Cer | cytosol | 2.4.1.152, 2.4.1.65, 2.4.1.- | FUT5 or FUT6 or FUT3 or FUT9 or FUT4 | - Closed in the default model.
MAR00873 | G00040 + GDP + H+ → GDP-L-fucose + type I B glycolipid | cytosol | 2.4.1.65 | FUT5 or FUT6 or FUT3 | - Closed in the default model.
MAR00912 | sphingosine + UDP-galactose → H+ + psychosine + UDP | cytosol | 2.4.1.23 | - | - Closed in the default model.